Glycolysis / Gluconeogenesis - Blochmannia endosymbiont of Camponotus modoc
KEGG pathway bem00010
Organism: Blochmannia endosymbiont of Camponotus modoc (Prokaryotes > Bacteria > Enterobacteria > Blochmanniella)
The steps and any description are KEGG's general ones. This genome's genes are matched to them by orthology.
Class: Metabolism > Carbohydrate metabolism

Glycolysis, core module involving three-carbon compounds (module M00002, complete in this genome)
1) Glycerone phosphate <=> D-Glyceraldehyde 3-phosphate. D-Glyceraldehyde 3-phosphate <=> Glycerone phosphate (R01015, EC 5.3.1.1). Catalysed by triosephosphate isomerase (TIM): tpiA (M9396_02635).
2) D-Glyceraldehyde 3-phosphate <=> 3-Phospho-D-glyceroyl phosphate. D-Glyceraldehyde 3-phosphate + Orthophosphate + NAD+ <=> 3-Phospho-D-glyceroyl phosphate + NADH + H+ (R01061, EC 1.2.1.12). Catalysed by glyceraldehyde 3-phosphate dehydrogenase (phosphorylating): gap (M9396_00200).
3) 3-Phospho-D-glyceroyl phosphate <=> 3-Phospho-D-glycerate. ATP + 3-Phospho-D-glycerate <=> ADP + 3-Phospho-D-glyceroyl phosphate (R01512, EC 2.7.2.3). Catalysed by phosphoglycerate kinase: M9396_01160.
4) 3-Phospho-D-glycerate <=> 2-Phospho-D-glycerate. 2-Phospho-D-glycerate <=> 3-Phospho-D-glycerate (R01518, EC 5.4.2.11). Catalysed by 2,3-bisphosphoglycerate-dependent phosphoglycerate mutase: gpmA (M9396_00700).
5) 2-Phospho-D-glycerate <=> Phosphoenolpyruvate. 2-Phospho-D-glycerate <=> Phosphoenolpyruvate + H2O (R00658, EC 4.2.1.11). Catalysed by enolase 1/2/3: eno (M9396_01655).
6) Phosphoenolpyruvate => Pyruvate. ATP + Pyruvate <=> ADP + Phosphoenolpyruvate (R00200, EC 2.7.1.40). Catalysed by pyruvate kinase: pyk (M9396_00130).

Pyruvate oxidation, pyruvate => acetyl-CoA (module M00307, complete in this genome)
1) Pyruvate + Thiamin diphosphate => 2-(alpha-Hydroxyethyl)thiamine diphosphate. Pyruvate + Thiamin diphosphate <=> 2-(alpha-Hydroxyethyl)thiamine diphosphate + CO2 (R00014, EC 1.2.4.1). Catalysed by pyruvate dehydrogenase E1 component: aceE (M9396_01675).
2) 2-(alpha-Hydroxyethyl)thiamine diphosphate + Enzyme N6-(lipoyl)lysine <=> [Dihydrolipoyllysine-residue acetyltransferase] S-acetyldihydrolipoyllysine + Thiamin diphosphate (R03270, EC 1.2.4.1). Catalysed by pyruvate dehydrogenase E1 component: aceE.
3) [Dihydrolipoyllysine-residue acetyltransferase] S-acetyldihydrolipoyllysine <=> Acetyl-CoA + Enzyme N6-(dihydrolipoyl)lysine. Acetyl-CoA + Enzyme N6-(dihydrolipoyl)lysine <=> CoA + [Dihydrolipoyllysine-residue acetyltransferase] S-acetyldihydrolipoyllysine (R02569, EC 2.3.1.12). Catalysed by pyruvate dehydrogenase E2 component (dihydrolipoyllysine-residue acetyltransferase): aceF (M9396_01680).
Alternative to steps 1-3: Pyruvate => Acetyl-CoA. Pyruvate + CoA + NAD+ <=> Acetyl-CoA + CO2 + NADH + H+ (R00209, EC 1.2.1.104). Catalysed by pyruvate dehydrogenase E1 component: aceE; dihydrolipoyl dehydrogenase: lpdA (M9396_01685); pyruvate dehydrogenase E2 component (dihydrolipoyllysine-residue acetyltransferase): aceF.
4) Enzyme N6-(dihydrolipoyl)lysine <=> Enzyme N6-(lipoyl)lysine. Enzyme N6-(dihydrolipoyl)lysine + NAD+ <=> Enzyme N6-(lipoyl)lysine + NADH + H+ (R07618, EC 1.8.1.4). Catalysed by dihydrolipoyl dehydrogenase: lpdA.

Glycolysis (Embden-Meyerhof pathway), glucose => pyruvate (module M00001, partly present)
1) alpha-D-Glucose => alpha-D-Glucose 6-phosphate. Reaction R01786 or R02189 or R09085. No gene is listed for this step.
2) alpha-D-Glucose 6-phosphate <=> D-Fructose 6-phosphate (R13199, EC 5.3.1.9). Catalysed by glucose-6-phosphate isomerase: pgi (M9396_02470).
3) D-Fructose 6-phosphate => D-Fructose 1,6-bisphosphate. ATP + D-Fructose 6-phosphate <=> ADP + D-Fructose 1,6-bisphosphate (R00756, EC 2.7.1.11). Catalysed by 6-phosphofructokinase 1: pfkA (M9396_02630).
4) D-Fructose 1,6-bisphosphate <=> Glycerone phosphate + D-Glyceraldehyde 3-phosphate (R01068, EC 4.1.2.13). Catalysed by fructose-bisphosphate aldolase, class II: fbaA (M9396_01155).
5) Glycerone phosphate <=> D-Glyceraldehyde 3-phosphate. Reaction R01015 (tpiA), as in step 1 of module M00002.
6) D-Glyceraldehyde 3-phosphate <=> 3-Phospho-D-glyceroyl phosphate. Reaction R01061 (gap), as in step 2 of module M00002.
7) 3-Phospho-D-glyceroyl phosphate <=> 3-Phospho-D-glycerate. Reaction R01512 (M9396_01160), as in step 3 of module M00002.
8) 3-Phospho-D-glycerate <=> 2-Phospho-D-glycerate. Reaction R01518 (gpmA), as in step 4 of module M00002.
9) 2-Phospho-D-glycerate <=> Phosphoenolpyruvate. Reaction R00658 (eno), as in step 5 of module M00002.
10) Phosphoenolpyruvate => Pyruvate. Reaction R00200 (pyk), as in step 6 of module M00002.

Further reactions
alpha-D-Glucose 6-phosphate <=> beta-D-Glucose 6-phosphate (R02739, EC 5.3.1.9). Catalysed by glucose-6-phosphate isomerase: pgi.
alpha-D-Glucose 6-phosphate <=> beta-D-Fructose 6-phosphate (R02740, EC 5.3.1.9). Catalysed by glucose-6-phosphate isomerase: pgi.
D-Glucose 1-phosphate <=> alpha-D-Glucose 6-phosphate (R00959, EC 5.4.2.2). Catalysed by phosphoglucomutase: M9396_00780.

Modules complete in this genome
Glycolysis, core module involving three-carbon compounds (M00002)
Pyruvate oxidation, pyruvate => acetyl-CoA (M00307)
